Pathway: Ubiquinone and other terpenoid-quinone biosynthesis - Haloplanus rubicundus CBA1113
KEGG pathway haj00130
Organism: Haloplanus rubicundus CBA1113 (Prokaryotes > Archaea > Methanobacteriota > Haloplanus)
Genes are placed on KEGG's reference pathway by orthology. The organism may not use every step.
Class: Metabolism > Metabolism of cofactors and vitamins

Menaquinone biosynthesis, chorismate (+ polyprenyl-PP) => menaquinol (module M00116, partly present):
Step 1: Chorismate <=> Isochorismate (R01717, EC 5.4.4.2). Catalysed by menaquinone-specific isochorismate synthase: DU500_12865.
Step 2: Isochorismate => 2-Succinyl-5-enolpyruvyl-6-hydroxy-3-cyclohexene-1-carboxylate. Isochorismate + 2-Oxoglutarate <=> 2-Succinyl-5-enolpyruvyl-6-hydroxy-3-cyclohexene-1-carboxylate + CO2 (R08165, EC 2.2.1.9). Catalysed by 2-succinyl-5-enolpyruvyl-6-hydroxy-3-cyclohexene-1-carboxylate synthase: DU500_12870.
Step 3: 2-Succinyl-5-enolpyruvyl-6-hydroxy-3-cyclohexene-1-carboxylate => (1R,6R)-6-Hydroxy-2-succinylcyclohexa-2,4-diene-1-carboxylate. Reaction R08166. No gene is listed for this step.
Step 4: (1R,6R)-6-Hydroxy-2-succinylcyclohexa-2,4-diene-1-carboxylate => 2-Succinylbenzoate. 2-Succinylbenzoate + H2O <=> (1R,6R)-6-Hydroxy-2-succinylcyclohexa-2,4-diene-1-carboxylate (R04031, EC 4.2.1.113). Catalysed by o-succinylbenzoate synthase: DU500_12900.
Step 5: 2-Succinylbenzoate => 2-Succinylbenzoyl-CoA. ATP + 2-Succinylbenzoate + CoA <=> AMP + Diphosphate + 2-Succinylbenzoyl-CoA (R04030, EC 6.2.1.26). Catalysed by o-succinylbenzoate---CoA ligase: menE (DU500_13740).
Step 6: 2-Succinylbenzoyl-CoA <=> 1,4-Dihydroxy-2-naphthoyl-CoA. 2-Succinylbenzoyl-CoA <=> 1,4-Dihydroxy-2-naphthoyl-CoA + H2O (R07263, EC 4.1.3.36). Catalysed by naphthoate synthase: DU500_12880.
Step 7: 1,4-Dihydroxy-2-naphthoyl-CoA => 1,4-Dihydroxy-2-naphthoate. Reaction R07262. No gene is listed for this step.
Step 8: 1,4-Dihydroxy-2-naphthoate + all-trans-Polyprenyl diphosphate => Demethylmenaquinol. all-trans-Polyprenyl diphosphate + 1,4-Dihydroxy-2-naphthoate <=> Demethylmenaquinol + Diphosphate + CO2 (R10757, EC 2.5.1.74). Catalysed by 1,4-dihydroxy-2-naphthoate polyprenyltransferase: DU500_12895.
Step 9: Demethylmenaquinol => Menaquinol. Reaction R09736. No gene is listed for this step.
